Membrane Lipid Metabolism in Faecalibacterium taiwanense
Subsystem of faecalibacterium_taiwanense (brovolia/bacmodel), a genome-scale metabolic model of Faecalibacterium taiwanense. It holds 34 reactions and 12 genes.
The model file names no subsystems; reactions are grouped by the subsystem or pathway that their identifiers have in BiGG, VMH, KEGG or MetaCyc, so a group may be only a fragment of its pathway.

reaction | equation | compartment | EC | gene rule | PMID
Acetyl-CoA acyltransferase (hexadecanoyl-CoA), (r) | 3-Oxooctadecanoyl-CoA + CoA <-> Acetyl-CoA + Palmitoyl-CoA (n-C16:0CoA) | cytosol | - | - | -
Acetyl-CoA C-acetyltransferase | 2 Acetyl-CoA <-> Acetoacetyl-CoA + CoA | cytosol | 2.3.1.9 | DHCEFBOC_00712 | -
3-hydroxyacyl-CoA dehydrogenase (acetoacetyl-CoA) | Acetoacetyl-CoA + H+ + NADH <-> (S)-3-Hydroxybutanoyl-CoA + NAD+ | cytosol | 1.1.1.35 | DHCEFBOC_00714 | -
3-hydroxyacyl-CoA dehydratase (3-hydroxybutanoyl-CoA) | (S)-3-Hydroxybutanoyl-CoA <-> Crotonoyl-CoA + H2O | cytosol | 4.2.1.150, 4.2.1.17, 4.2.1.55 | DHCEFBOC_00713 or DHCEFBOC_01618 | -
Acyl-CoA dehydrogenase (butanoyl-CoA) | Crotonoyl-CoA + FADH2 -> Butanoyl-CoA + FAD | cytosol | - | DHCEFBOC_00715 or DHCEFBOC_00716 or DHCEFBOC_00717 | -
Acetyl-CoA C-acyltransferase (butanoyl-CoA) (r) | Acetyl-CoA + Butanoyl-CoA <-> 3-Oxohexanoyl-CoA + CoA | cytosol | 2.3.1.16, 2.3.1.9 | - | -
3-hydroxyacyl-CoA dehydrogenase (3-oxohexanoyl-CoA) | 3-Oxohexanoyl-CoA + H+ + NADH <-> (S)-3-Hydroxyhexanoyl-CoA + NAD+ | cytosol | 1.1.1.211, 1.1.1.35 | DHCEFBOC_00714 | -
3-hydroxyacyl-CoA dehydratase (3-hydroxyhexanoyl-CoA) | (S)-3-Hydroxyhexanoyl-CoA <-> H2O + Trans-Hex-2-enoyl-CoA | cytosol | 4.2.1.17, 4.2.1.74 | DHCEFBOC_00713 or DHCEFBOC_01618 | -
Acyl-CoA dehydrogenase (butanoyl-CoA) | Butanoyl-CoA + FAD -> Crotonoyl-CoA + FADH2 | cytosol | 1.3.3.6, 1.3.8.1, 1.3.8.7, 1.3.99.-, 1.3.99.3 | - | -
3-hydroxyacyl-CoA dehydrogenase (acetoacetyl-CoA) | (S)-3-Hydroxybutanoyl-CoA + NAD+ -> Acetoacetyl-CoA + H+ + NADH | cytosol | 1.1.1.35 | DHCEFBOC_00714 | -
Acetyl-CoA C-acyltransferase (hexanoyl-CoA) (r) | Acetyl-CoA + Hexanoyl-CoA (n-C6:0CoA) <-> 3-Oxooctanoyl-CoA + CoA | cytosol | 2.3.1.9 | - | -
3-hydroxyacyl-CoA dehydrogenase (3-oxooctanoyl-CoA) | 3-Oxooctanoyl-CoA + H+ + NADH <-> (S)-3-Hydroxyoctanoyl-CoA + NAD+ | cytosol | 1.1.1.211, 1.1.1.35 | DHCEFBOC_00714 | -
3-hydroxyacyl-CoA dehydratase (3-hydroxyoctanoyl-CoA) | (S)-3-Hydroxyoctanoyl-CoA <-> H2O + Trans-Oct-2-enoyl-CoA | cytosol | 4.2.1.17, 4.2.1.74 | DHCEFBOC_00713 or DHCEFBOC_01618 | -
Acetyl-CoA C-acyltransferase (octanoyl-CoA) (r) | Acetyl-CoA + Octanoyl-CoA (n-C8:0CoA) <-> 3-Oxodecanoyl-CoA + CoA | cytosol | 2.3.1.16, 2.3.1.9 | - | -
3-hydroxyacyl-CoA dehydrogenase (3-oxodecanoyl-CoA) | 3-Oxodecanoyl-CoA + H+ + NADH <-> (S)-3-Hydroxydecanoyl-CoA + NAD+ | cytosol | 1.1.1.211, 1.1.1.35 | DHCEFBOC_00714 | -
3-hydroxyacyl-CoA dehydratase (3-hydroxydecanoyl-CoA) | (S)-3-Hydroxydecanoyl-CoA <-> Trans-Dec-2-enoyl-CoA + H2O | cytosol | 4.2.1.17, 4.2.1.74 | DHCEFBOC_00713 or DHCEFBOC_01618 | -
Acetyl-CoA carboxylase | Acetyl-CoA + ATP + Bicarbonate -> ADP + H+ + Malonyl CoA + Phosphate | cytosol | 6.4.1.2 | DHCEFBOC_00589 or DHCEFBOC_00590 or DHCEFBOC_00752 or (DHCEFBOC_00589 and DHCEFBOC_00590) or (DHCEFBOC_00751 and DHCEFBOC_00752) or (DHCEFBOC_00589 and DHCEFBOC_00590 and DHCEFBOC_02258) | -
Acetyl-CoA C-acyltransferase (3-oxovaleryl-CoA) | Acetyl-CoA + Propanoyl-CoA <-> 3-Ocopentanoyl-CoA + CoA | cytosol | - | - | -
3-hydroxyacyl-CoA dehydrogenase (3-hydroxyacyl-CoA dehydrogenase (3-oxovaleryl-CoA)) | 3-Ocopentanoyl-CoA + H+ + NADH <-> 3-Hydroxypentoyl-CoA + NAD+ | cytosol | - | DHCEFBOC_00714 | -
3-hydroxyacyl-CoA dehydratase (3-hydroxypentanoyl-CoA) | 3-Hydroxypentoyl-CoA <-> H2O + Pent-2-enoyl-CoA | cytosol | - | DHCEFBOC_00713 or DHCEFBOC_01618 | -
3-cis-2-trans-enoyl-CoA isomerase | Tetradecenoyl-CoA (n-C14:1CoA) <-> Trans-Tetradec-2-enoyl-CoA | cytosol | 5.3.3.8 | DHCEFBOC_00713 or DHCEFBOC_01618 | -
Acyl-CoA dehydrogenase (tetradecanoyl-CoA) | FAD + Tetradecanoyl-CoA (n-C14:0CoA) <-> FADH2 + Trans-Tetradec-2-enoyl-CoA | cytosol | 1.3.3.6, 1.3.8.7, 1.3.8.8, 1.3.8.9, 1.3.99.-, 1.3.99.3 | - | -
3-hydroxyacyl-CoA dehydratase (3-hydroxytetradecanoyl-CoA) | (S)-3-Hydroxytetradecanoyl-CoA <-> H2O + Trans-Tetradec-2-enoyl-CoA | cytosol | 4.2.1.17, 4.2.1.74 | DHCEFBOC_00713 or DHCEFBOC_01618 | -
3-cis-2-trans-enoyl-CoA isomerase | Hexadecenoyl-CoA (n-C16:1CoA) <-> Trans-Hexadec-2-enoyl-CoA | cytosol | 5.3.3.8 | DHCEFBOC_00713 or DHCEFBOC_01618 | -
3-hydroxyacyl-CoA dehydratase (3-hydroxyhexadecanoyl-CoA) | (S)-3-Hydroxyhexadecanoyl-CoA <-> H2O + Trans-Hexadec-2-enoyl-CoA | cytosol | 4.2.1.17, 4.2.1.74 | DHCEFBOC_00713 or DHCEFBOC_01618 | -
3-cis-2-trans-enoyl-CoA isomerase | Octadecenoyl-CoA (n-C18:1CoA) <-> Trans-Octadec-2-enoyl-CoA | cytosol | 5.3.3.8 | DHCEFBOC_00713 or DHCEFBOC_01618 | -
3-hydroxyacyl-CoA dehydratase (3-hydroxyoctadecanoyl-CoA) | (S)-3-Hydroxyoctadecanoyl-CoA <-> H2O + Trans-Octadec-2-enoyl-CoA | cytosol | 4.2.1.134, 4.2.1.17 | DHCEFBOC_00713 or DHCEFBOC_01618 | -
3-hydroxyacyl-CoA dehydrogenase (3-oxododecanoyl-CoA) | 3-Oxododecanoyl-CoA + H+ + NADH <-> (S)-3-Hydroxydodecanoyl-CoA + NAD+ | cytosol | 1.1.1.211, 1.1.1.35 | DHCEFBOC_00714 | -
3-hydroxyacyl-CoA dehydratase (3-hydroxydodecanoyl-CoA) | (S)-3-Hydroxydodecanoyl-CoA <-> Trans-Dodec-2-enoyl-CoA + H2O | cytosol | 4.2.1.17, 4.2.1.74 | DHCEFBOC_00713 or DHCEFBOC_01618 | -
3-hydroxyacyl-CoA dehydrogenase (3-oxotetradecanoyl-CoA) | 3-Oxotetradecanoyl-CoA + H+ + NADH <-> (S)-3-Hydroxytetradecanoyl-CoA + NAD+ | cytosol | 1.1.1.211, 1.1.1.35 | DHCEFBOC_00714 | -
3-hydroxyacyl-CoA dehydrogenase (3-oxooctadecanoyl-CoA), peroxisomal | 3-Oxooctadecanoyl-CoA + H+ + NADH <-> (S)-3-Hydroxyoctadecanoyl-CoA + NAD+ | cytosol | 1.1.1.35 | DHCEFBOC_00714 | -
3-ketoacyl-CoA thiolase | 3-Oxohexadecanoyl-CoA + CoA -> Acetyl-CoA + Tetradecanoyl-CoA (n-C14:0CoA) | cytosol | - | - | -
3-hydroxyacyl-CoA dehydrogenase (3-oxohexadecanoyl-CoA) | 3-Oxohexadecanoyl-CoA + H+ + NADH <-> (S)-3-Hydroxyhexadecanoyl-CoA + NAD+ | cytosol | 1.1.1.211, 1.1.1.35 | DHCEFBOC_00714 | -
3-hydroxyacyl-CoA dehydrogenase (3-oxohexadecanoyl-CoA) | (S)-3-Hydroxyhexadecanoyl-CoA + NAD+ -> 3-Oxohexadecanoyl-CoA + H+ + NADH | cytosol | 1.1.1.211, 1.1.1.35 | - | -

Genes: DHCEFBOC_00712, DHCEFBOC_00589, DHCEFBOC_00590, DHCEFBOC_00752, DHCEFBOC_00751, DHCEFBOC_02258, DHCEFBOC_00715, DHCEFBOC_00716, DHCEFBOC_00717, DHCEFBOC_00713, DHCEFBOC_01618, DHCEFBOC_00714